Transport reactions in Homo sapiens (part 9 of 20)
Subsystem of blankName (saracardoso/Metabolic_Models), a genome-scale metabolic model of Homo sapiens. It holds 4034 reactions and 586 genes.

reaction | equation | compartment | EC | gene rule | PMID
Glycoside-Pentoside-Hexuronide (Gph):Cation Symporter Tcdb:2.A.28.1.1 | 2 Na+ [extracellular] + Chenodeoxycholate [extracellular] → 2 Na+ [cytosol] + Chenodeoxycholate [cytosol] | several | - | SLC10A1 | 11076396, 11819755, 17404808, 6384004 Closed in the default model.
Facilitated Diffusion | Chenodeoxycholate [cytosol] → Chenodeoxycholate [endoplasmic reticulum] | several | - | - | 15975683 Closed in the default model.
Formation of Sulfochenodeoxycholate | PAPS + Chenodeoxycholate → H+ + PAP + sulfochenodeoxycholate | cytosol | - | SULT2A1 | 19131563, 16949895
Resistance-Nodulation-Cell Division (Rnd) Tcdb:2.A.60.1.14 | HCO3- [cytosol] + S-glutathionyl-2-4-dinitrobenzene [cytosol] + Chenodeoxycholate [extracellular] → HCO3- [extracellular] + S-glutathionyl-2-4-dinitrobenzene [extracellular] + Chenodeoxycholate [cytosol] | several | - | SLCO1A2 | 11076394, 11076396, 14579113 Closed in the default model.
Resistance-Nodulation-Cell Division (Rnd) Tcdb:2.A.60.1.14 | HCO3- [cytosol] + S-glutathionyl-ethacrynic acid [cytosol] + Chenodeoxycholate [extracellular] → HCO3- [extracellular] + S-glutathionyl-ethacrynic acid [extracellular] + Chenodeoxycholate [cytosol] | several | - | SLCO1A2 | 11076394, 11076396, 14579113
MAR06138 | bilirubin-bisglucuronoside [extracellular] + HCO3- [cytosol] + S-glutathionyl-ethacrynic acid [cytosol] → bilirubin-bisglucuronoside [cytosol] + HCO3- [extracellular] + S-glutathionyl-ethacrynic acid [extracellular] | several | - | SLCO1B1 | 14579113, 11076396 Closed in the default model.
MAR08631 | bilirubin-bisglucuronoside [extracellular] + HCO3- [cytosol] → bilirubin-bisglucuronoside [cytosol] + HCO3- [extracellular] | several | - | SLCO1B1 | - Closed in the default model.
MAR08632 | bilirubin-monoglucuronoside [extracellular] + HCO3- [cytosol] → bilirubin-monoglucuronoside [cytosol] + HCO3- [extracellular] | several | - | SLCO1B3 or SLCO1B1 | - Closed in the default model.
MAR08660 | cholate [extracellular] + 2 Na+ [extracellular] → cholate [cytosol] + 2 Na+ [cytosol] | several | - | SLC10A1 or SLC10A2 | - Closed in the default model.
MAR01666 | cholate [mitochondria] → cholate [cytosol] | several | 6.2.1.7 | SLC27A5 or SLC27A2 | 12543708
MAR01679 | 5beta-cholestane-3alpha,7alpha-diol [cytosol] → 5beta-cholestane-3alpha,7alpha-diol [mitochondria] | several | - | - | 12543708 Closed in the default model.
MAR01694 | 3alpha,7alpha-dihydroxy-5beta-cholestanate [cytosol] ⇌ 3alpha,7alpha-dihydroxy-5beta-cholestanate [mitochondria] | several | 2.3.1.176, 2.3.1.16 | ACAA1 or HADHB or MYO5B or ACAA2 | 12543708
Lipid, Flip-Flop Intracellular Transport | 3alpha,7alpha-dihydroxy-5beta-cholestanate [mitochondria] ⇌ 3alpha,7alpha-dihydroxy-5beta-cholestanate [peroxisome] | several | 4.1.1.34 | - | 12840657
MAR01695 | 3alpha,7alpha-dihydroxy-5beta-cholestanate [cytosol] → 3alpha,7alpha-dihydroxy-5beta-cholestanate [endoplasmic reticulum] | several | - | - | 12543708 Closed in the default model.
MAR01696 | 3alpha,7alpha-dihydroxy-5beta-cholestanate [cytosol] + ATP [cytosol] + H2O [cytosol] → 3alpha,7alpha-dihydroxy-5beta-cholestanate [peroxisome] + ADP [cytosol] + H+ [cytosol] + Pi [cytosol] | several | - | ABCD3 | 17173541
MAR01701 | 25(R)DHCA-CoA [cytosol] ⇌ 25(R)DHCA-CoA [peroxisome] | several | - | - | 12543708
MAR01702 | 25(R)DHCA-CoA [endoplasmic reticulum] + 2 ATP [endoplasmic reticulum] + 2 H2O [endoplasmic reticulum] → 25(R)DHCA-CoA [peroxisome] + 2 ADP [endoplasmic reticulum] + 2 H+ [endoplasmic reticulum] + 2 Pi [endoplasmic reticulum] | several | - | - | 12543708, 17034878 Closed in the default model.
MAR01717 | chenodeoxycholoyl-CoA [cytosol] ⇌ chenodeoxycholoyl-CoA [peroxisome] | several | - | - | 10884298, 6469982
MAR01725 | chenodeoxycholoyl-CoA [cytosol] → chenodeoxycholoyl-CoA [endoplasmic reticulum] | several | - | - | 10884298, 6469982 Closed in the default model.
MAR01744 | 5beta-cholestan-3alpha,7alpha,12alpha,24(S)-tetrol [cytosol] → 5beta-cholestan-3alpha,7alpha,12alpha,24(S)-tetrol [mitochondria] | several | - | - | 12543708
MAR01745 | 5beta-cholestan-3alpha,7alpha,24(S)-triol [cytosol] → 5beta-cholestan-3alpha,7alpha,24(S)-triol [mitochondria] | several | - | - | 12543708
MAR01752 | tetraHCA [mitochondria] → tetraHCA [cytosol] | several | - | - | 12543708
MAR01753 | 3,7,24THCA [mitochondria] → 3,7,24THCA [cytosol] | several | - | - | 12543708
MAR01758 | 25(R)TetraHCA-CoA [cytosol] → 25(R)TetraHCA-CoA [peroxisome] | several | - | - | 12543708
MAR01759 | 3,7,24THCA-CoA [cytosol] → 3,7,24THCA-CoA [peroxisome] | several | - | - | 12543708
MAR01764 | 27-hydroxycholesterol [cytosol] ⇌ 27-hydroxycholesterol [mitochondria] | several | - | - | -
MAR01772 | 5beta-cholestane-3alpha,7alpha,12alpha,26-tetrol [cytosol] → 5beta-cholestane-3alpha,7alpha,12alpha,26-tetrol [mitochondria] | several | - | - | 12543708 Closed in the default model.
MAR01774 | 5beta-cholestane-3alpha,7alpha,26-triol [cytosol] → 5beta-cholestane-3alpha,7alpha,26-triol [mitochondria] | several | - | - | 12543708 Closed in the default model.
MAR01854 | chenodiol [cytosol] → chenodiol [endoplasmic reticulum] | several | - | - | 15975683 Closed in the default model.
MAR01857 | 2 ATP [peroxisome] + 2 H2O [peroxisome] + taurocholate [peroxisome] → 2 ADP [peroxisome] + 2 H+ [peroxisome] + 2 Pi [peroxisome] + taurocholate [extracellular] | several | - | - | 12663868, 14716480, 15209530, 15297262, 1599411, 17416343, 9068608 Closed in the default model.
MAR01855 | Na+ [extracellular] + taurocholate [extracellular] → Na+ [cytosol] + taurocholate [cytosol] | several | - | SLC10A1 | 6469982 Closed in the default model.
Bile Acid Intracellular Transport | taurocholate [peroxisome] ⇌ taurocholate [cytosol] | several | 3.2.1.26 | - | -
Bile Acid Intracellular Transport | taurocholate [extracellular] → taurocholate [cytosol] | several | 6.2.1.5 | - | - Closed in the default model.
Bile Acid Transport by ABCa8 | ATP [cytosol] + H2O [cytosol] + taurocholate [extracellular] → ADP [cytosol] + H+ [cytosol] + Pi [cytosol] + taurocholate [cytosol] | several | - | ABCA8 | - Closed in the default model.
MAR01861 | 2 ATP [peroxisome] + 2 H2O [peroxisome] + taurochenodeoxycholate [peroxisome] → 2 ADP [peroxisome] + 2 H+ [peroxisome] + 2 Pi [peroxisome] + taurochenodeoxycholate [extracellular] | several | - | - | 15297262, 17416343 Closed in the default model.
Bile Acid Intracellular Transport | taurochenodeoxycholate [extracellular] → taurochenodeoxycholate [cytosol] | several | 4.2.1.17 | - | - Closed in the default model.
Bile Acid Intracellular Transport | taurochenodeoxycholate [peroxisome] ⇌ taurochenodeoxycholate [cytosol] | several | - | - | -
MAR04271 | NADH [mitochondria] + NADP+ [mitochondria] + H+ [inner mitochondria] → H+ [mitochondria] + NAD+ [mitochondria] + NADPH [mitochondria] | several | 1.6.1.1, 1.6.1.2 | NNT | 10216162, 12223207
MAR00004 | 1-acylglycerol-chylomicron pool [extracellular] → 1-acylglycerol-chylomicron pool [cytosol] | several | - | - | -
MAR00015 | NEFA blood pool in → 0.0048 (10Z)-heptadecenoic acid + 0.0016 (11Z,14Z)-eicosadienoic acid + 0.0016 (11Z,14Z,17Z)-eicosatrienoic acid + 0.0001 (13Z)-eicosenoic acid + 0.0001 (13Z)-octadecenoic acid + 0.0001 (13Z,16Z)-docosadienoic acid + 0.0001 (4Z,7Z,10Z,13Z,16Z)-DPA + 0.0001 (6Z,9Z)-octadecadienoic acid + 0.0001 (6Z,9Z,12Z,15Z,18Z)-TPA + 0.0001 (6Z,9Z,12Z,15Z,18Z,21Z)-THA + 0.0001 (7Z)-octadecenoic acid + 0.0001 (7Z)-tetradecenoic acid + 0.0001 (9E)-tetradecenoic acid + 0.0001 (9Z,12Z,15Z,18Z)-TTA + 0.0001 (9Z,12Z,15Z,18Z,21Z)-TPA + 0.0001 10,13,16,19-docosatetraenoic acid + 0.0001 10,13,16-docosatriynoic acid + 0.0001 12,15,18,21-tetracosatetraenoic acid + 0.0001 13,16,19-docosatrienoic acid + 0.0001 7-palmitoleic acid + 0.0001 8,11-eicosadienoic acid + 0.0001 9-eicosenoic acid + 0.0001 9-heptadecylenic acid + 0.0017 adrenic acid + 0.0137 arachidonate + 0.0007 behenic acid + 0.0005 cerotic acid + 0.0001 cis-cetoleic acid + 0.0002 cis-erucic acid + 0.0001 cis-gondoic acid + 0.0001 cis-vaccenic acid + 0.0046 DHA + 0.0025 dihomo-gamma-linolenate + 0.0019 DPA + 0.0011 eicosanoate + 0.0001 elaidate + 0.002 EPA + 0.0048 gamma-linolenate + 0.0001 henicosanoic acid + 0.0034 lauric acid + 0.0012 lignocerate + 0.071 linoleate + 0.0005 linolenate + 0.0056 margaric acid + 0.0005 mead acid + 0.0283 myristic acid + 0.0003 nervonic acid + 0.0001 nonadecylic acid + 0.3746 oleate + 0.0001 omega-3-arachidonic acid + 0.2949 palmitate + 0.0686 palmitolate + 0.003 pentadecylic acid + 0.0001 physeteric acid + 0.1031 stearate + 0.0001 stearidonic acid + 0.0002 tricosanoic acid + 0.0001 tridecylic acid + 0.0001 ximenic acid | extracellular | - | - | - Closed in the default model.
MAR00240 | (10Z)-heptadecenoic acid [extracellular] → (10Z)-heptadecenoic acid [cytosol] | several | - | SLC27A6 or FABP3 or SLC27A1 or CD36 or SLC27A3 or FABP2 or FABP1 or FABP7 or FABP5 or SLC27A4 or FABP6 or FABP4 or FABP12 or FABP9 | - Closed in the default model.
MAR00243 | (10Z)-heptadecenoic acid [cytosol] + ATP [cytosol] + H2O [cytosol] → (10Z)-heptadecenoic acid [extracellular] + ADP [cytosol] + H+ [cytosol] + Pi [cytosol] | several | - | ABCA1 | -
MAR00428 | (11Z,14Z)-eicosadienoic acid [extracellular] → (11Z,14Z)-eicosadienoic acid [cytosol] | several | - | SLC27A6 or FABP3 or SLC27A1 or CD36 or SLC27A3 or FABP2 or FABP1 or FABP7 or FABP5 or SLC27A4 or FABP6 or FABP4 or FABP12 or FABP9 | - Closed in the default model.
MAR00431 | (11Z,14Z)-eicosadienoic acid [cytosol] + ATP [cytosol] + H2O [cytosol] → (11Z,14Z)-eicosadienoic acid [extracellular] + ADP [cytosol] + H+ [cytosol] + Pi [cytosol] | several | - | ABCA1 | -
MAR00380 | (11Z,14Z,17Z)-eicosatrienoic acid [extracellular] → (11Z,14Z,17Z)-eicosatrienoic acid [cytosol] | several | - | SLC27A6 or FABP3 or SLC27A1 or CD36 or SLC27A3 or FABP2 or FABP1 or FABP7 or FABP5 or SLC27A4 or FABP6 or FABP4 or FABP12 or FABP9 | - Closed in the default model.
MAR00383 | (11Z,14Z,17Z)-eicosatrienoic acid [cytosol] + ATP [cytosol] + H2O [cytosol] → (11Z,14Z,17Z)-eicosatrienoic acid [extracellular] + ADP [cytosol] + H+ [cytosol] + Pi [cytosol] | several | - | ABCA1 | -
MAR00288 | (13Z)-eicosenoic acid [extracellular] → (13Z)-eicosenoic acid [cytosol] | several | - | SLC27A6 or FABP3 or SLC27A1 or CD36 or SLC27A3 or FABP2 or FABP1 or FABP7 or FABP5 or SLC27A4 or FABP6 or FABP4 or FABP12 or FABP9 | - Closed in the default model.
MAR00291 | (13Z)-eicosenoic acid [cytosol] + ATP [cytosol] + H2O [cytosol] → (13Z)-eicosenoic acid [extracellular] + ADP [cytosol] + H+ [cytosol] + Pi [cytosol] | several | - | ABCA1 | -
MAR00254 | (13Z)-octadecenoic acid [extracellular] → (13Z)-octadecenoic acid [cytosol] | several | - | SLC27A6 or FABP3 or SLC27A1 or CD36 or SLC27A3 or FABP2 or FABP1 or FABP7 or FABP5 or SLC27A4 or FABP6 or FABP4 or FABP12 or FABP9 | - Closed in the default model.
MAR00257 | (13Z)-octadecenoic acid [cytosol] + ATP [cytosol] + H2O [cytosol] → (13Z)-octadecenoic acid [extracellular] + ADP [cytosol] + H+ [cytosol] + Pi [cytosol] | several | - | ABCA1 | -
MAR00432 | (13Z,16Z)-docosadienoic acid [extracellular] → (13Z,16Z)-docosadienoic acid [cytosol] | several | - | SLC27A6 or FABP3 or SLC27A1 or CD36 or SLC27A3 or FABP2 or FABP1 or FABP7 or FABP5 or SLC27A4 or FABP6 or FABP4 or FABP12 or FABP9 | - Closed in the default model.
MAR00435 | (13Z,16Z)-docosadienoic acid [cytosol] + ATP [cytosol] + H2O [cytosol] → (13Z,16Z)-docosadienoic acid [extracellular] + ADP [cytosol] + H+ [cytosol] + Pi [cytosol] | several | - | ABCA1 | -
MAR00424 | (4Z,7Z,10Z,13Z,16Z)-DPA [extracellular] → (4Z,7Z,10Z,13Z,16Z)-DPA [cytosol] | several | - | SLC27A6 or FABP3 or SLC27A1 or CD36 or SLC27A3 or FABP2 or FABP1 or FABP7 or FABP5 or SLC27A4 or FABP6 or FABP4 or FABP12 or FABP9 | - Closed in the default model.
MAR00427 | (4Z,7Z,10Z,13Z,16Z)-DPA [cytosol] + ATP [cytosol] + H2O [cytosol] → (4Z,7Z,10Z,13Z,16Z)-DPA [extracellular] + ADP [cytosol] + H+ [cytosol] + Pi [cytosol] | several | - | ABCA1 | - Closed in the default model.
MAR00274 | (6Z,9Z)-octadecadienoic acid [extracellular] → (6Z,9Z)-octadecadienoic acid [cytosol] | several | - | SLC27A6 or FABP3 or SLC27A1 or CD36 or SLC27A3 or FABP2 or FABP1 or FABP7 or FABP5 or SLC27A4 or FABP6 or FABP4 or FABP12 or FABP9 | - Closed in the default model.
MAR00277 | (6Z,9Z)-octadecadienoic acid [cytosol] + ATP [cytosol] + H2O [cytosol] → (6Z,9Z)-octadecadienoic acid [extracellular] + ADP [cytosol] + H+ [cytosol] + Pi [cytosol] | several | - | ABCA1 | - Closed in the default model.
MAR00420 | (6Z,9Z,12Z,15Z,18Z)-TPA [extracellular] → (6Z,9Z,12Z,15Z,18Z)-TPA [cytosol] | several | - | SLC27A6 or FABP3 or SLC27A1 or CD36 or SLC27A3 or FABP2 or FABP1 or FABP7 or FABP5 or SLC27A4 or FABP6 or FABP4 or FABP12 or FABP9 | -
MAR00423 | (6Z,9Z,12Z,15Z,18Z)-TPA [cytosol] + ATP [cytosol] + H2O [cytosol] → (6Z,9Z,12Z,15Z,18Z)-TPA [extracellular] + ADP [cytosol] + H+ [cytosol] + Pi [cytosol] | several | - | ABCA1 | - Closed in the default model.
MAR00372 | (6Z,9Z,12Z,15Z,18Z,21Z)-THA [extracellular] → (6Z,9Z,12Z,15Z,18Z,21Z)-THA [cytosol] | several | - | SLC27A6 or FABP3 or SLC27A1 or CD36 or SLC27A3 or FABP2 or FABP1 or FABP7 or FABP5 or SLC27A4 or FABP6 or FABP4 or FABP12 or FABP9 | - Closed in the default model.
MAR00375 | (6Z,9Z,12Z,15Z,18Z,21Z)-THA [cytosol] + ATP [cytosol] + H2O [cytosol] → (6Z,9Z,12Z,15Z,18Z,21Z)-THA [extracellular] + ADP [cytosol] + H+ [cytosol] + Pi [cytosol] | several | - | ABCA1 | - Closed in the default model.
MAR00270 | (7Z)-octadecenoic acid [extracellular] → (7Z)-octadecenoic acid [cytosol] | several | - | SLC27A6 or FABP3 or SLC27A1 or CD36 or SLC27A3 or FABP2 or FABP1 or FABP7 or FABP5 or SLC27A4 or FABP6 or FABP4 or FABP12 or FABP9 | - Closed in the default model.
MAR00273 | (7Z)-octadecenoic acid [cytosol] + ATP [cytosol] + H2O [cytosol] → (7Z)-octadecenoic acid [extracellular] + ADP [cytosol] + H+ [cytosol] + Pi [cytosol] | several | - | ABCA1 | -
MAR00203 | (7Z)-tetradecenoic acid [extracellular] → (7Z)-tetradecenoic acid [cytosol] | several | - | SLC27A6 or FABP3 or SLC27A1 or CD36 or SLC27A3 or FABP2 or FABP1 or FABP7 or FABP5 or SLC27A4 or FABP6 or FABP4 or FABP12 or FABP9 | - Closed in the default model.
MAR00207 | (7Z)-tetradecenoic acid [cytosol] + ATP [cytosol] + H2O [cytosol] → (7Z)-tetradecenoic acid [extracellular] + ADP [cytosol] + H+ [cytosol] + Pi [cytosol] | several | - | ABCA1 | -
MAR00199 | (9E)-tetradecenoic acid [extracellular] → (9E)-tetradecenoic acid [cytosol] | several | - | SLC27A6 or FABP3 or SLC27A1 or CD36 or SLC27A3 or FABP2 or FABP1 or FABP7 or FABP5 or SLC27A4 or FABP6 or FABP4 or FABP12 or FABP9 | - Closed in the default model.
MAR00202 | (9E)-tetradecenoic acid [cytosol] + ATP [cytosol] + H2O [cytosol] → (9E)-tetradecenoic acid [extracellular] + ADP [cytosol] + H+ [cytosol] + Pi [cytosol] | several | - | ABCA1 | -
MAR00416 | (9Z,12Z,15Z,18Z)-TTA [extracellular] → (9Z,12Z,15Z,18Z)-TTA [cytosol] | several | - | SLC27A6 or FABP3 or SLC27A1 or CD36 or SLC27A3 or FABP2 or FABP1 or FABP7 or FABP5 or SLC27A4 or FABP6 or FABP4 or FABP12 or FABP9 | - Closed in the default model.
MAR00419 | (9Z,12Z,15Z,18Z)-TTA [cytosol] + ATP [cytosol] + H2O [cytosol] → (9Z,12Z,15Z,18Z)-TTA [extracellular] + ADP [cytosol] + H+ [cytosol] + Pi [cytosol] | several | - | ABCA1 | - Closed in the default model.
MAR00368 | (9Z,12Z,15Z,18Z,21Z)-TPA [extracellular] → (9Z,12Z,15Z,18Z,21Z)-TPA [cytosol] | several | - | SLC27A6 or FABP3 or SLC27A1 or CD36 or SLC27A3 or FABP2 or FABP1 or FABP7 or FABP5 or SLC27A4 or FABP6 or FABP4 or FABP12 or FABP9 | - Closed in the default model.
MAR00371 | (9Z,12Z,15Z,18Z,21Z)-TPA [cytosol] + ATP [cytosol] + H2O [cytosol] → (9Z,12Z,15Z,18Z,21Z)-TPA [extracellular] + ADP [cytosol] + H+ [cytosol] + Pi [cytosol] | several | - | ABCA1 | - Closed in the default model.
MAR00388 | 10,13,16,19-docosatetraenoic acid [extracellular] → 10,13,16,19-docosatetraenoic acid [cytosol] | several | - | SLC27A6 or FABP3 or SLC27A1 or CD36 or SLC27A3 or FABP2 or FABP1 or FABP7 or FABP5 or SLC27A4 or FABP6 or FABP4 or FABP12 or FABP9 | - Closed in the default model.
MAR00391 | 10,13,16,19-docosatetraenoic acid [cytosol] + ATP [cytosol] + H2O [cytosol] → 10,13,16,19-docosatetraenoic acid [extracellular] + ADP [cytosol] + H+ [cytosol] + Pi [cytosol] | several | - | ABCA1 | - Closed in the default model.
MAR00436 | 10,13,16-docosatriynoic acid [extracellular] → 10,13,16-docosatriynoic acid [cytosol] | several | - | SLC27A6 or FABP3 or SLC27A1 or CD36 or SLC27A3 or FABP2 or FABP1 or FABP7 or FABP5 or SLC27A4 or FABP6 or FABP4 or FABP12 or FABP9 | - Closed in the default model.
MAR00439 | 10,13,16-docosatriynoic acid [cytosol] + ATP [cytosol] + H2O [cytosol] → 10,13,16-docosatriynoic acid [extracellular] + ADP [cytosol] + H+ [cytosol] + Pi [cytosol] | several | - | ABCA1 | -
MAR00392 | 12,15,18,21-tetracosatetraenoic acid [extracellular] → 12,15,18,21-tetracosatetraenoic acid [cytosol] | several | - | SLC27A6 or FABP3 or SLC27A1 or CD36 or SLC27A3 or FABP2 or FABP1 or FABP7 or FABP5 or SLC27A4 or FABP6 or FABP4 or FABP12 or FABP9 | - Closed in the default model.
MAR00395 | 12,15,18,21-tetracosatetraenoic acid [cytosol] + ATP [cytosol] + H2O [cytosol] → 12,15,18,21-tetracosatetraenoic acid [extracellular] + ADP [cytosol] + H+ [cytosol] + Pi [cytosol] | several | - | ABCA1 | -
MAR00384 | 13,16,19-docosatrienoic acid [extracellular] → 13,16,19-docosatrienoic acid [cytosol] | several | - | SLC27A6 or FABP3 or SLC27A1 or CD36 or SLC27A3 or FABP2 or FABP1 or FABP7 or FABP5 or SLC27A4 or FABP6 or FABP4 or FABP12 or FABP9 | - Closed in the default model.
MAR00387 | 13,16,19-docosatrienoic acid [cytosol] + ATP [cytosol] + H2O [cytosol] → 13,16,19-docosatrienoic acid [extracellular] + ADP [cytosol] + H+ [cytosol] + Pi [cytosol] | several | - | ABCA1 | -
MAR00232 | 7-palmitoleic acid [extracellular] → 7-palmitoleic acid [cytosol] | several | - | SLC27A6 or FABP3 or SLC27A1 or CD36 or SLC27A3 or FABP2 or FABP1 or FABP7 or FABP5 or SLC27A4 or FABP6 or FABP4 or FABP12 or FABP9 | - Closed in the default model.
MAR00235 | 7-palmitoleic acid [cytosol] + ATP [cytosol] + H2O [cytosol] → 7-palmitoleic acid [extracellular] + ADP [cytosol] + H+ [cytosol] + Pi [cytosol] | several | - | ABCA1 | -
MAR00300 | 8,11-eicosadienoic acid [extracellular] → 8,11-eicosadienoic acid [cytosol] | several | - | SLC27A6 or FABP3 or SLC27A1 or CD36 or SLC27A3 or FABP2 or FABP1 or FABP7 or FABP5 or SLC27A4 or FABP6 or FABP4 or FABP12 or FABP9 | - Closed in the default model.
MAR00303 | 8,11-eicosadienoic acid [cytosol] + ATP [cytosol] + H2O [cytosol] → 8,11-eicosadienoic acid [extracellular] + ADP [cytosol] + H+ [cytosol] + Pi [cytosol] | several | - | ABCA1 | -
MAR00296 | 9-eicosenoic acid [extracellular] → 9-eicosenoic acid [cytosol] | several | - | SLC27A6 or FABP3 or SLC27A1 or CD36 or SLC27A3 or FABP2 or FABP1 or FABP7 or FABP5 or SLC27A4 or FABP6 or FABP4 or FABP12 or FABP9 | - Closed in the default model.
MAR00299 | 9-eicosenoic acid [cytosol] + ATP [cytosol] + H2O [cytosol] → 9-eicosenoic acid [extracellular] + ADP [cytosol] + H+ [cytosol] + Pi [cytosol] | several | - | ABCA1 | -
MAR00244 | 9-heptadecylenic acid [extracellular] → 9-heptadecylenic acid [cytosol] | several | - | SLC27A6 or FABP3 or SLC27A1 or CD36 or SLC27A3 or FABP2 or FABP1 or FABP7 or FABP5 or SLC27A4 or FABP6 or FABP4 or FABP12 or FABP9 | - Closed in the default model.
MAR00247 | 9-heptadecylenic acid [cytosol] + ATP [cytosol] + H2O [cytosol] → 9-heptadecylenic acid [extracellular] + ADP [cytosol] + H+ [cytosol] + Pi [cytosol] | several | - | ABCA1 | -
MAR00412 | adrenic acid [extracellular] → adrenic acid [cytosol] | several | - | SLC27A6 or FABP3 or SLC27A1 or CD36 or SLC27A3 or FABP2 or FABP1 or FABP7 or FABP5 or SLC27A4 or FABP6 or FABP4 or FABP12 or FABP9 | - Closed in the default model.
MAR00415 | adrenic acid [cytosol] + ATP [cytosol] + H2O [cytosol] → ADP [cytosol] + adrenic acid [extracellular] + H+ [cytosol] + Pi [cytosol] | several | - | ABCA1 | -
MAR08944 | adrenic acid [extracellular] + Na+ [extracellular] → adrenic acid [cytosol] + Na+ [cytosol] | several | 6.2.1.- | SLC27A6 or SLC27A1 or SLC27A3 or SLC27A4 | - Closed in the default model.
MAR00312 | behenic acid [extracellular] → behenic acid [cytosol] | several | - | SLC27A6 or FABP3 or SLC27A1 or CD36 or SLC27A3 or FABP2 or FABP1 or FABP7 or FABP5 or SLC27A4 or FABP6 or FABP4 or FABP12 or FABP9 | -
MAR00317 | ATP [cytosol] + behenic acid [cytosol] + H2O [cytosol] → ADP [cytosol] + behenic acid [extracellular] + H+ [cytosol] + Pi [cytosol] | several | - | ABCA1 | - Closed in the default model.
MAR00340 | cerotic acid [extracellular] → cerotic acid [cytosol] | several | - | SLC27A6 or FABP3 or SLC27A1 or CD36 or SLC27A3 or FABP2 or FABP1 or FABP7 or FABP5 or SLC27A4 or FABP6 or FABP4 or FABP12 or FABP9 | -
MAR00343 | ATP [cytosol] + cerotic acid [cytosol] + H2O [cytosol] → ADP [cytosol] + cerotic acid [extracellular] + H+ [cytosol] + Pi [cytosol] | several | - | ABCA1 | - Closed in the default model.
MAR00322 | cis-cetoleic acid [extracellular] → cis-cetoleic acid [cytosol] | several | - | SLC27A6 or FABP3 or SLC27A1 or CD36 or SLC27A3 or FABP2 or FABP1 or FABP7 or FABP5 or SLC27A4 or FABP6 or FABP4 or FABP12 or FABP9 | - Closed in the default model.
MAR00325 | ATP [cytosol] + cis-cetoleic acid [cytosol] + H2O [cytosol] → ADP [cytosol] + cis-cetoleic acid [extracellular] + H+ [cytosol] + Pi [cytosol] | several | - | ABCA1 | -
MAR00318 | cis-erucic acid [extracellular] → cis-erucic acid [cytosol] | several | - | SLC27A6 or FABP3 or SLC27A1 or CD36 or SLC27A3 or FABP2 or FABP1 or FABP7 or FABP5 or SLC27A4 or FABP6 or FABP4 or FABP12 or FABP9 | -
MAR00321 | ATP [cytosol] + cis-erucic acid [cytosol] + H2O [cytosol] → ADP [cytosol] + cis-erucic acid [extracellular] + H+ [cytosol] + Pi [cytosol] | several | - | ABCA1 | - Closed in the default model.
MAR00292 | cis-gondoic acid [extracellular] → cis-gondoic acid [cytosol] | several | - | SLC27A6 or FABP3 or SLC27A1 or CD36 or SLC27A3 or FABP2 or FABP1 or FABP7 or FABP5 or SLC27A4 or FABP6 or FABP4 or FABP12 or FABP9 | - Closed in the default model.
MAR00295 | ATP [cytosol] + cis-gondoic acid [cytosol] + H2O [cytosol] → ADP [cytosol] + cis-gondoic acid [extracellular] + H+ [cytosol] + Pi [cytosol] | several | - | ABCA1 | -
Transport of 11-Cis-Eicosenoate, Active | ATP [cytosol] + cis-gondoic acid [extracellular] + H2O [cytosol] → ADP [cytosol] + cis-gondoic acid [cytosol] + H+ [cytosol] + Pi [cytosol] | several | - | SLC27A5 or SLC27A6 or SLC27A1 or SLC27A2 or SLC27A3 or SLC27A4 | 16868315, 17901542, 16357361, 17495600 Closed in the default model.
MAR00258 | cis-vaccenic acid [extracellular] → cis-vaccenic acid [cytosol] | several | - | SLC27A6 or FABP3 or SLC27A1 or CD36 or SLC27A3 or FABP2 or FABP1 or FABP7 or FABP5 or SLC27A4 or FABP6 or FABP4 or FABP12 or FABP9 | - Closed in the default model.
MAR00261 | ATP [cytosol] + cis-vaccenic acid [cytosol] + H2O [cytosol] → ADP [cytosol] + cis-vaccenic acid [extracellular] + H+ [cytosol] + Pi [cytosol] | several | - | ABCA1 | -
MAR00376 | DHA [extracellular] → DHA [cytosol] | several | - | SLC27A6 or FABP3 or SLC27A1 or CD36 or SLC27A3 or FABP2 or FABP1 or FABP7 or FABP5 or SLC27A4 or FABP6 or FABP4 or FABP12 or FABP9 | - Closed in the default model.
MAR00379 | ATP [cytosol] + DHA [cytosol] + H2O [cytosol] → ADP [cytosol] + DHA [extracellular] + H+ [cytosol] + Pi [cytosol] | several | - | ABCA1 | -
MAR08945 | DHA [extracellular] + Na+ [extracellular] → DHA [cytosol] + Na+ [cytosol] | several | 6.2.1.- | SLC27A6 or SLC27A1 or SLC27A3 or SLC27A4 | - Closed in the default model.
MAR00364 | DPA [extracellular] → DPA [cytosol] | several | - | SLC27A6 or FABP3 or SLC27A1 or CD36 or SLC27A3 or FABP2 or FABP1 or FABP7 or FABP5 or SLC27A4 or FABP6 or FABP4 or FABP12 or FABP9 | - Closed in the default model.
MAR00367 | ATP [cytosol] + DPA [cytosol] + H2O [cytosol] → ADP [cytosol] + DPA [extracellular] + H+ [cytosol] + Pi [cytosol] | several | - | ABCA1 | -
MAR00282 | eicosanoate [extracellular] → eicosanoate [cytosol] | several | - | SLC27A6 or FABP3 or SLC27A1 or CD36 or SLC27A3 or FABP2 or FABP1 or FABP7 or FABP5 or SLC27A4 or FABP6 or FABP4 or FABP12 or FABP9 | - Closed in the default model.
MAR00287 | ATP [cytosol] + eicosanoate [cytosol] + H2O [cytosol] → ADP [cytosol] + eicosanoate [extracellular] + H+ [cytosol] + Pi [cytosol] | several | - | ABCA1 | -
MAR08942 | eicosanoate [extracellular] + Na+ [extracellular] → eicosanoate [cytosol] + Na+ [cytosol] | several | 6.2.1.- | SLC27A6 or SLC27A1 or SLC27A3 or SLC27A4 | - Closed in the default model.
Uptake of Arachidate | ATP [cytosol] + CoA [cytosol] + eicosanoate [extracellular] → AMP [cytosol] + eicosanoyl-CoA [cytosol] + PPi [cytosol] | several | - | - | 10518211, 20086080, 12856180, 26635907 Closed in the default model.
Fatty Acid Intracellular Transport | eicosanoyl-CoA [cytosol] ⇌ eicosanoyl-CoA [peroxisome] | several | - | - | -
MAR00266 | elaidate [extracellular] → elaidate [cytosol] | several | - | SLC27A6 or FABP3 or SLC27A1 or CD36 or SLC27A3 or FABP2 or FABP1 or FABP7 or FABP5 or SLC27A4 or FABP6 or FABP4 or FABP12 or FABP9 | 12856180, 12883891, 11023036, 1554704, 18021224, 4553030, 793184, 8725559, 8781017, 12739169 Closed in the default model.
MAR00269 | ATP [cytosol] + elaidate [cytosol] + H2O [cytosol] → ADP [cytosol] + elaidate [extracellular] + H+ [cytosol] + Pi [cytosol] | several | - | ABCA1 | 16858612
MAR00360 | EPA [extracellular] → EPA [cytosol] | several | - | SLC27A6 or FABP3 or SLC27A1 or CD36 or SLC27A3 or FABP2 or FABP1 or FABP7 or FABP5 or SLC27A4 or FABP6 or FABP4 or FABP12 or FABP9 | -
MAR00363 | ATP [cytosol] + EPA [cytosol] + H2O [cytosol] → ADP [cytosol] + EPA [extracellular] + H+ [cytosol] + Pi [cytosol] | several | - | ABCA1 | - Closed in the default model.
MAR02575 | EPA [cytosol] ⇌ EPA [peroxisome] | several | - | - | -
MAR02564 | EPA [cytosol] ⇌ EPA [nucleus] | several | - | - | -
MAR02585 | EPA + H+ + NADPH + O2 → (18R)-HEPE + H2O + NADP+ | cytosol | 1.14.99.1 | PTGS2 or PTGS1 | -
Transport (ATP-Dependent) into Extracellular Space | (18R)-HEPE [cytosol] + ATP [cytosol] + H2O [cytosol] → ADP [cytosol] + H+ [cytosol] + Pi [cytosol] + (18R)-HEPE [extracellular] | several | 3.6.3.44 | ABCC1 or ABCC4 | 18353444, 23945567
MAR02569 | EPA [cytosol] ⇌ EPA [endoplasmic reticulum] | several | - | - | -
MAR00308 | henicosanoic acid [extracellular] → henicosanoic acid [cytosol] | several | - | SLC27A6 or FABP3 or SLC27A1 or CD36 or SLC27A3 or FABP2 or FABP1 or FABP7 or FABP5 or SLC27A4 or FABP6 or FABP4 or FABP12 or FABP9 | -
MAR00311 | ATP [cytosol] + H2O [cytosol] + henicosanoic acid [cytosol] → ADP [cytosol] + H+ [cytosol] + henicosanoic acid [extracellular] + Pi [cytosol] | several | - | ABCA1 | - Closed in the default model.
MAR00187 | lauric acid [extracellular] → lauric acid [cytosol] | several | - | SLC27A6 or FABP3 or SLC27A1 or CD36 or SLC27A3 or FABP2 or FABP1 or FABP7 or FABP5 or SLC27A4 or FABP6 or FABP4 or FABP12 or FABP9 | 12856180, 12883891, 11023036, 1554704, 18021224, 4553030, 793184, 8725559, 8781017, 12739169 Closed in the default model.
MAR00190 | ATP [cytosol] + H2O [cytosol] + lauric acid [cytosol] → ADP [cytosol] + H+ [cytosol] + lauric acid [extracellular] + Pi [cytosol] | several | - | CA12 or CA2 or CA9 or CA14 or CA6 or CA1 or NAE1 or CA3 or ABCA1 or AP1G1 or CA4 or CA7 or CA5B or CA5A or CA8 or CA13 | 16858612
MAR00330 | lignocerate [extracellular] → lignocerate [cytosol] | several | - | SLC27A6 or FABP3 or SLC27A1 or CD36 or SLC27A3 or FABP2 or FABP1 or FABP7 or FABP5 or SLC27A4 or FABP6 or FABP4 or FABP12 or FABP9 | 12856180, 12883891, 11023036, 1554704, 18021224, 4553030, 793184, 8725559, 8781017, 12739169 Closed in the default model.
MAR00335 | ATP [cytosol] + H2O [cytosol] + lignocerate [cytosol] → ADP [cytosol] + H+ [cytosol] + lignocerate [extracellular] + Pi [cytosol] | several | - | ABCA1 | 16858612 Closed in the default model.
MAR08946 | lignocerate [extracellular] + Na+ [extracellular] → lignocerate [cytosol] + Na+ [cytosol] | several | 6.2.1.- | SLC27A6 or SLC27A1 or SLC27A3 or SLC27A4 | - Closed in the default model.
Lignocerate Transport by FATP | ATP [cytosol] + CoA [cytosol] + lignocerate [extracellular] → AMP [cytosol] + PPi [cytosol] + tetracosanoyl-CoA [cytosol] | several | - | SLC27A1 or SLC27A2 | -
MAR03019 | tetracosanoyl-CoA [cytosol] ⇌ tetracosanoyl-CoA [peroxisome] | several | - | ABCD1 | -
Transport of Lignocericyl Coenzyme A from Cytosol to Peroxisome. | ATP [cytosol] + H2O [cytosol] + tetracosanoyl-CoA [cytosol] → ADP [cytosol] + H+ [cytosol] + Pi [cytosol] + tetracosanoyl-CoA [peroxisome] | several | - | ABCD1 and ABCD2 | 17039367, 11248239, 18854420
MAR00396 | linoleate [extracellular] → linoleate [cytosol] | several | - | SLC27A6 or FABP3 or SLC27A1 or CD36 or SLC27A3 or FABP2 or FABP1 or FABP7 or FABP5 or SLC27A4 or FABP6 or FABP4 or FABP12 or FABP9 | 12883891, 12856180, 11023036, 1554704, 18021224, 4553030, 793184, 8725559, 8781017, 12739169 Closed in the default model.
MAR00399 | ATP [cytosol] + H2O [cytosol] + linoleate [cytosol] → ADP [cytosol] + H+ [cytosol] + linoleate [extracellular] + Pi [cytosol] | several | - | ABCA1 | 16858612 Closed in the default model.
Uptake of Linoleic Acid | ATP [cytosol] + CoA [cytosol] + linoleate [extracellular] → AMP [cytosol] + linoleoyl-CoA [cytosol] + PPi [cytosol] | several | - | SLC27A4 | 10518211, 20086080, 12856180, 26635907
MAR03013 | ATP [cytosol] + H2O [cytosol] + linoleoyl-CoA [cytosol] → ADP [cytosol] + H+ [cytosol] + linoleoyl-CoA [peroxisome] + Pi [cytosol] | several | - | IDH3G or PDZD4 or ABCD1 or SLC6A8 or PNCK or DUSP9 or SSR4 or SRPK3 or BCAP31 or PLXNB3 or L1CAM | 18619829
Transport Reaction | linoleoyl-CoA [cytosol] → linoleoyl-CoA [endoplasmic reticulum] | several | 2.3.1.15 | - | 17466261 Closed in the default model.
MAR00236 | margaric acid [extracellular] → margaric acid [cytosol] | several | - | SLC27A6 or FABP3 or SLC27A1 or CD36 or SLC27A3 or FABP2 or FABP1 or FABP7 or FABP5 or SLC27A4 or FABP6 or FABP4 or FABP12 or FABP9 | -
MAR00239 | ATP [cytosol] + H2O [cytosol] + margaric acid [cytosol] → ADP [cytosol] + H+ [cytosol] + margaric acid [extracellular] + Pi [cytosol] | several | - | ABCA1 | - Closed in the default model.
MAR00304 | mead acid [extracellular] → mead acid [cytosol] | several | - | SLC27A6 or FABP3 or SLC27A1 or CD36 or SLC27A3 or FABP2 or FABP1 or FABP7 or FABP5 or SLC27A4 or FABP6 or FABP4 or FABP12 or FABP9 | - Closed in the default model.
MAR00307 | ATP [cytosol] + H2O [cytosol] + mead acid [cytosol] → ADP [cytosol] + H+ [cytosol] + mead acid [extracellular] + Pi [cytosol] | several | - | ABCA1 | -
MAR00195 | myristic acid [extracellular] → myristic acid [cytosol] | several | - | SLC27A6 or FABP3 or SLC27A1 or CD36 or SLC27A3 or FABP2 or FABP1 or FABP7 or FABP5 or SLC27A4 or FABP6 or FABP4 or FABP12 or FABP9 | 12856180, 12883891, 11023036, 1554704, 18021224, 4553030, 793184, 8725559, 8781017, 12739169 Closed in the default model.
MAR00198 | ATP [cytosol] + H2O [cytosol] + myristic acid [cytosol] → ADP [cytosol] + H+ [cytosol] + myristic acid [extracellular] + Pi [cytosol] | several | - | ABCA1 | 16858612
Uptake of Hexadecanoate | ATP [cytosol] + CoA [cytosol] + myristic acid [extracellular] → AMP [cytosol] + myristoyl-CoA [cytosol] + PPi [cytosol] | several | - | - | 10518211, 20086080, 12856180, 26635907 Closed in the default model.
MAR00017 | SMCFA-blood-pool → 0.125 butyrate + 0.125 decanoic acid + 0.125 heptylic acid + 0.125 hexanoic acid + 0.125 nonanoic acid + 0.125 octanoic acid + 0.125 undecylic acid + 0.125 valeric acid | extracellular | - | - | - Closed in the default model.
MAR00179 | decanoic acid [extracellular] ⇌ decanoic acid [cytosol] | several | - | SLC27A6 or FABP3 or SLC27A1 or CD36 or SLC27A3 or FABP2 or FABP1 or FABP7 or FABP5 or SLC27A4 or FABP6 or FABP4 or FABP12 or FABP9 | 12856180, 12883891, 11023036, 1554704, 18021224, 4553030, 793184, 8725559, 8781017, 12739169
ATP-Binding Cassette (ABC) Tcdb:3.A.1.211.1 | ATP [cytosol] + decanoic acid [cytosol] + H2O [cytosol] → ADP [cytosol] + decanoic acid [extracellular] + H+ [cytosol] + Pi [cytosol] | several | 1.3.1.27 | ABCA1 | 16858612 Closed in the default model.
MAR00170 | heptylic acid [extracellular] → heptylic acid [cytosol] | several | - | SLC27A6 or FABP3 or SLC27A1 or CD36 or SLC27A3 or FABP2 or FABP1 or FABP7 or FABP5 or SLC27A4 or FABP6 or FABP4 or FABP12 or FABP9 | - Closed in the default model.
MAR00167 | hexanoic acid [extracellular] ⇌ hexanoic acid [cytosol] | several | - | SLC27A6 or FABP3 or SLC27A1 or CD36 or SLC27A3 or FABP2 or FABP1 or FABP7 or FABP5 or SLC27A4 or FABP6 or FABP4 or FABP12 or FABP9 | -
MAR00176 | nonanoic acid [extracellular] ⇌ nonanoic acid [cytosol] | several | - | SLC27A6 or FABP3 or SLC27A1 or CD36 or SLC27A3 or FABP2 or FABP1 or FABP7 or FABP5 or SLC27A4 or FABP6 or FABP4 or FABP12 or FABP9 | -
MAR00173 | octanoic acid [extracellular] ⇌ octanoic acid [cytosol] | several | - | SLC27A6 or FABP3 or SLC27A1 or CD36 or SLC27A3 or FABP2 or FABP1 or FABP7 or FABP5 or SLC27A4 or FABP6 or FABP4 or FABP12 or FABP9 | -
MAR00183 | undecylic acid [extracellular] → undecylic acid [cytosol] | several | - | SLC27A6 or FABP3 or SLC27A1 or CD36 or SLC27A3 or FABP2 or FABP1 or FABP7 or FABP5 or SLC27A4 or FABP6 or FABP4 or FABP12 or FABP9 | - Closed in the default model.
MAR00164 | valeric acid [extracellular] ⇌ valeric acid [cytosol] | several | - | SLC27A6 or FABP3 or SLC27A1 or CD36 or SLC27A3 or FABP2 or FABP1 or FABP7 or FABP5 or SLC27A4 or FABP6 or FABP4 or FABP12 or FABP9 | -
MAR00440 | phytanic acid [extracellular] → phytanic acid [cytosol] | several | - | - | -
MAR03478 | phytanic acid [cytosol] → phytanic acid [peroxisome] | several | - | - | - Closed in the default model.
MAR00470 | ATP [cytosol] + bile-PC pool [cytosol] + H2O [cytosol] → ADP [cytosol] + bile-PC pool [extracellular] + H+ [cytosol] + Pi [cytosol] | several | - | ABCB4 | 12663868, 16622704, 17404808
MAR00770 | glucosylceramide pool [cytosol] ⇌ glucosylceramide pool [extracellular] | several | - | GLTP | -
Endocytosis of Glucosylceramide | ATP [Golgi apparatus] + glucosylceramide pool [extracellular] + H2O [Golgi apparatus] → ADP [Golgi apparatus] + glucosylceramide pool [Golgi apparatus] + H+ [Golgi apparatus] + Pi [Golgi apparatus] | several | - | - | - Closed in the default model.
MAR08146 | glucosylceramide pool [cytosol] ⇌ glucosylceramide pool [Golgi apparatus] | several | - | CERT1 | -
Vesicle Transport of Glucosylceramide from Golgi to Extracellular | glucosylceramide pool [Golgi apparatus] → glucosylceramide pool [extracellular] | several | - | - | - Closed in the default model.
Endocytosis of Glucosylceramide | ATP [lysosome] + glucosylceramide pool [extracellular] + H2O [lysosome] → ADP [lysosome] + glucosylceramide pool [lysosome] + H+ [lysosome] + Pi [lysosome] | several | - | - | - Closed in the default model.
MAR00782 | sphingosine-1-phosphate [cytosol] ⇌ sphingosine-1-phosphate [extracellular] | several | - | - | -
MAR03858 | D-lactate [extracellular] + H+ [extracellular] → D-lactate [cytosol] + H+ [cytosol] | several | - | SLC16A8 or SLC16A6 or SLC16A7 or SLC16A3 or SLC16A1 or SLC16A4 or SLC16A5 | -
MAR08513 | D-lactate [cytosol] + H+ [cytosol] ⇌ D-lactate [mitochondria] + H+ [mitochondria] | several | - | SLC16A1 | -
MAR03959 | O2- [cytosol] → O2- [extracellular] | several | - | - | - Closed in the default model.
MAR03964 | ATP + H2O → ADP + H+ + Pi | cytosol | - | - | - Closed in the default model.
MAR04062 | pyridoxal [cytosol] ⇌ pyridoxal [extracellular] | several | - | - | 14977409, 4469603
MAR04063 | pyridoxal-phosphate [cytosol] ⇌ pyridoxal-phosphate [extracellular] | several | - | - | 14977409
MAR04249 | xanthurenate [cytosol] ⇌ xanthurenate [extracellular] | several | - | - | 18124509, 6027578
MAR04432 | methylimidazoleacetic acid [cytosol] ⇌ methylimidazoleacetic acid [extracellular] | several | - | - | -
MAR04847 | adenine [cytosol] ⇌ adenine [extracellular] | several | - | SLC29A2 | 12838422, 168203, 3728675, 8438778, 12006583, 14747464, 16595656, 17187757, 17279066, 6778226, 7479738, 7419607, 1260500
MAR04848 | hypoxanthine [cytosol] ⇌ hypoxanthine [extracellular] | several | - | SLC29A2 | 12838422, 168203, 3728675, 8438778, 12006583, 14747464, 16595656, 17187757, 17279066, 6778226, 7479738, 7419607, 1260500
MAR04873 | NH3 [cytosol] → NH3 [extracellular] | several | - | RHAG | 3888072 Closed in the default model.
MAR04882 | uracil [cytosol] ⇌ uracil [extracellular] | several | - | SLC29A2 | 12838422, 168203, 3728675, 8438778, 12006583, 14747464, 16595656, 17187757, 17279066, 6778226, 7479738, 7419607, 1260500
MAR04885 | H2O [cytosol] → H2O [extracellular] | several | - | AQP6 or SLC5A1 or AQP8 or AQP10 or AQP5 or AQP7 or AQP3 or AQP2 or AQP4 or AQP1 or AQP7B | 3888072, 4684694 Closed in the default model.
MAR04896 | O2 [cytosol] → O2 [extracellular] | several | - | - | - Closed in the default model.
MAR04910 | 3 Na+ [extracellular] + Pi [extracellular] → 3 Na+ [cytosol] + Pi [cytosol] | several | - | SLC17A2 or SLC17A3 or SLC17A1 or SLC34A1 or SLC17A4 or SLC34A2 | 12750889, 12759754, 12806205, 12811560 Closed in the default model.
MAR04911 | 3 Na+ [extracellular] + 2 Pi [extracellular] → 3 Na+ [cytosol] + 2 Pi [cytosol] | several | - | SLC20A1 or SLC20A2 | -